Biosynthesis of cofactors - Polaromonas sp. SP1 (part 2 of 2)
KEGG pathway pos01240
Organism: Polaromonas sp. SP1 (Prokaryotes > Bacteria > Betaproteobacteria > Polaromonas)
Genes are placed on KEGG's reference pathway by orthology. The organism may not use every step.

[Pimeloyl-ACP biosynthesis, BioC-BioH pathway, malonyl-ACP => pimeloyl-ACP (module M00572, partly present)]
(2) Malonyl-[acp] methyl ester => 3-Ketoglutaryl-[acp] methyl ester. Malonyl-[acp] methyl ester + Malonyl-[acyl-carrier protein] <=> 3-Ketoglutaryl-[acp] methyl ester + CO2 + Acyl-carrier protein (R10115, EC 2.3.1.179). Catalysed by 3-oxoacyl-[acyl-carrier-protein] synthase II: fabF (DT070_12170).
(3) 3-Ketoglutaryl-[acp] methyl ester => 3-Hydroxyglutaryl-[acp] methyl ester. 3-Ketoglutaryl-[acp] methyl ester + NADPH + H+ <=> 3-Hydroxyglutaryl-[acp] methyl ester + NADP+ (R10116, EC 1.1.1.100). Catalysed by 3-oxoacyl-[acyl-carrier protein] reductase: DT070_06315, DT070_11395, DT070_12160, DT070_13130, DT070_15685, DT070_17915.
(4) 3-Hydroxyglutaryl-[acp] methyl ester => Enoylglutaryl-[acp] methyl ester. 3-Hydroxyglutaryl-[acp] methyl ester <=> Enoylglutaryl-[acp] methyl ester + H2O (R10117, EC 4.2.1.59). Catalysed by 3-hydroxyacyl-[acyl-carrier-protein] dehydratase: fabZ (DT070_18525).
(5) Enoylglutaryl-[acp] methyl ester => Glutaryl-[acp] methyl ester. Enoylglutaryl-[acp] methyl ester + NADPH + H+ <=> Glutaryl-[acp] methyl ester + NADP+ (R10118, EC 1.3.1.10). Catalysed by enoyl-[acyl-carrier protein] reductase I: DT070_16345.
(6) Glutaryl-[acp] methyl ester => 3-Ketopimeloyl-[acp] methyl ester. Glutaryl-[acp] methyl ester + Malonyl-[acyl-carrier protein] <=> 3-Ketopimeloyl-[acp] methyl ester + CO2 + Acyl-carrier protein (R10119, EC 2.3.1.179). Catalysed by 3-oxoacyl-[acyl-carrier-protein] synthase II: fabF.
(7) 3-Ketopimeloyl-[acp] methyl ester => 3-Hydroxypimeloyl-[acp] methyl ester. 3-Ketopimeloyl-[acp] methyl ester + NADPH + H+ <=> 3-Hydroxypimeloyl-[acp] methyl ester + NADP+ (R10120, EC 1.1.1.100). Catalysed by 3-oxoacyl-[acyl-carrier protein] reductase: DT070_06315, DT070_11395, DT070_12160, DT070_13130, DT070_15685, DT070_17915.
(8) 3-Hydroxypimeloyl-[acp] methyl ester => Enoylpimeloyl-[acp] methyl ester. 3-Hydroxypimeloyl-[acp] methyl ester <=> Enoylpimeloyl-[acp] methyl ester + H2O (R10121, EC 4.2.1.59). Catalysed by 3-hydroxyacyl-[acyl-carrier-protein] dehydratase: fabZ.
(9) Enoylpimeloyl-[acp] methyl ester => Pimeloyl-[acyl-carrier protein] methyl ester. Enoylpimeloyl-[acp] methyl ester + NADPH + H+ <=> Pimeloyl-[acyl-carrier protein] methyl ester + NADP+ (R10122, EC 1.3.1.10). Catalysed by enoyl-[acyl-carrier protein] reductase I: DT070_16345.
(10) Pimeloyl-[acyl-carrier protein] methyl ester => Pimeloyl-[acyl-carrier protein]. Reaction R09725. No gene is listed for this step.

[NAD biosynthesis, tryptophan => quinolinate => NAD (module M00912, partly present)]
(1) L-Tryptophan => L-Formylkynurenine. L-Tryptophan + Oxygen <=> L-Formylkynurenine (R00678, EC 1.13.11.11). Catalysed by tryptophan 2,3-dioxygenase: kynA (DT070_12520).
(2) L-Formylkynurenine => L-Kynurenine. L-Formylkynurenine + H2O <=> Formate + L-Kynurenine (R01959, EC 3.5.1.9). Catalysed by arylformamidase: kynB (DT070_12530).
(3) L-Kynurenine => 3-Hydroxy-L-kynurenine. Reaction R01960. No gene is listed for this step.
(4) 3-Hydroxy-L-kynurenine => 3-Hydroxyanthranilate. 3-Hydroxy-L-kynurenine + H2O <=> 3-Hydroxyanthranilate + L-Alanine (R02668, EC 3.7.1.3). Catalysed by kynureninase: kynU (DT070_12525).
(5) 3-Hydroxyanthranilate => 2-Amino-3-carboxymuconate semialdehyde. 3-Hydroxyanthranilate + Oxygen <=> 2-Amino-3-carboxymuconate semialdehyde (R02665, EC 1.13.11.6). Catalysed by 3-hydroxyanthranilate 3,4-dioxygenase: DT070_01370.
(6) 2-Amino-3-carboxymuconate semialdehyde => Quinolinate. Quinolinate + H2O <=> 2-Amino-3-carboxymuconate semialdehyde (R04293). Non-enzymatic.
(7) Quinolinate => Nicotinate D-ribonucleotide. Reaction R03348 (nadC), as in step 3 of module M00115.
(8) Nicotinate D-ribonucleotide => Deamino-NAD+. Reaction R03005 (nadD), as in step 4 of module M00115.
(9) Deamino-NAD+ => NAD+. Reaction R00257 (DT070_14560, DT070_15735), as in step 5 of module M00115.

[De novo pyrimidine biosynthesis, glutamine (+ PRPP) => UMP (module M00051, partly present)]
(1) L-Glutamine => Carbamoyl phosphate. 2 ATP + L-Glutamine + HCO3- + H2O <=> 2 ADP + Orthophosphate + L-Glutamate + Carbamoyl phosphate (R00575, EC 6.3.5.5). Catalysed by carbamoyl-phosphate synthase large subunit: DT070_18495; carbamoyl-phosphate synthase small subunit: DT070_18500.
(2) Carbamoyl phosphate => N-Carbamoyl-L-aspartate. Carbamoyl phosphate + L-Aspartate <=> Orthophosphate + N-Carbamoyl-L-aspartate (R01397, EC 2.1.3.2). Catalysed by aspartate carbamoyltransferase catalytic subunit: DT070_02535.
(3) N-Carbamoyl-L-aspartate => (S)-Dihydroorotate. (S)-Dihydroorotate + H2O <=> N-Carbamoyl-L-aspartate (R01993, EC 3.5.2.3). Catalysed by dihydroorotase: DT070_02530, DT070_03050.
(4) (S)-Dihydroorotate => Orotate. (S)-Dihydroorotate + Quinone <=> Orotate + Hydroquinone (R01868, EC 1.3.5.2). Catalysed by dihydroorotate dehydrogenase: DT070_15220.
(5) Orotate + 5-Phospho-alpha-D-ribose 1-diphosphate => Orotidine 5'-phosphate. Orotidine 5'-phosphate + Diphosphate <=> Orotate + 5-Phospho-alpha-D-ribose 1-diphosphate (R01870, EC 2.4.2.10). Catalysed by orotate phosphoribosyltransferase: DT070_05715.
(6) Orotidine 5'-phosphate => UMP. Orotidine 5'-phosphate <=> UMP + CO2 (R00965, EC 4.1.1.23). Catalysed by orotidine-5'-phosphate decarboxylase: pyrF (DT070_08105).

[Thiamine biosynthesis, prokaryotes, AIR (+ DXP/glycine) => TMP/TPP (module M00895, partly present)]
(1) Sulfur-carrier protein => Adenylyl-[sulfur-carrier protein]. Reaction R07459. No gene is listed for this step.
(2) Adenylyl-[sulfur-carrier protein] => Thiocarboxy-[sulfur-carrier protein]. Reaction R07461. No gene is listed for this step.
(3) New starting compound: Glycine => Iminoglycine. Glycine + Oxygen <=> Iminoglycine + Hydrogen peroxide (R07463, EC 1.4.3.19). Catalysed by glycine oxidase: thiO (DT070_06620).
(4) 1-Deoxy-D-xylulose 5-phosphate + Iminoglycine + Thiocarboxy-[sulfur-carrier protein] => 2-[(2R,5Z)-2-Carboxy-4-methylthiazol-5(2H)-ylidene]ethyl phosphate. 1-Deoxy-D-xylulose 5-phosphate + Iminoglycine + Thiocarboxy-[sulfur-carrier protein] <=> 2-[(2R,5Z)-2-Carboxy-4-methylthiazol-5(2H)-ylidene]ethyl phosphate + Sulfur-carrier protein + 2 H2O (R10247, EC 2.8.1.10). Catalysed by thiazole synthase: DT070_06610.
(5) 2-[(2R,5Z)-2-Carboxy-4-methylthiazol-5(2H)-ylidene]ethyl phosphate => 2-(2-Carboxy-4-methylthiazol-5-yl)ethyl phosphate. Reaction R09977. No gene is listed for this step.
(6) New starting compound: Aminoimidazole ribotide => 4-Amino-2-methyl-5-(phosphooxymethyl)pyrimidine. Aminoimidazole ribotide + S-Adenosyl-L-methionine <=> 4-Amino-2-methyl-5-(phosphooxymethyl)pyrimidine + 5'-Deoxyadenosine + L-Methionine + Formate + CO (R03472, EC 4.1.99.17). Catalysed by phosphomethylpyrimidine synthase: DT070_06625.
(7) 4-Amino-2-methyl-5-(phosphooxymethyl)pyrimidine => 4-Amino-5-hydroxymethyl-2-methylpyrimidine diphosphate. ATP + 4-Amino-2-methyl-5-(phosphooxymethyl)pyrimidine <=> ADP + 4-Amino-5-hydroxymethyl-2-methylpyrimidine diphosphate (R04509, EC 2.7.4.7). Catalysed by hydroxymethylpyrimidine/phosphomethylpyrimidine kinase: DT070_02590, thiD (DT070_15840).
(8) 4-Amino-5-hydroxymethyl-2-methylpyrimidine diphosphate + 2-(2-Carboxy-4-methylthiazol-5-yl)ethyl phosphate => Thiamin monophosphate. 4-Amino-5-hydroxymethyl-2-methylpyrimidine diphosphate + 2-(2-Carboxy-4-methylthiazol-5-yl)ethyl phosphate <=> Thiamin monophosphate + Diphosphate + CO2 (R10712, EC 2.5.1.3). Catalysed by thiamine-phosphate pyrophosphorylase: DT070_06605, thiE (DT070_15835).
(9) Thiamin monophosphate => Thiamin diphosphate. ATP + Thiamin monophosphate <=> ADP + Thiamin diphosphate (R00617, EC 2.7.4.16). Catalysed by thiamine-monophosphate kinase: thiL (DT070_08445).

[Ubiquinone biosynthesis, prokaryotes, chorismate (+ polyprenyl-PP) => ubiquinol (module M00117, partly present)]
(1) Chorismate <=> 4-Hydroxybenzoate. Reaction R01302. No gene is listed for this step.
(2) 4-Hydroxybenzoate + all-trans-Polyprenyl diphosphate => 4-Hydroxy-3-polyprenylbenzoate. all-trans-Polyprenyl diphosphate + 4-Hydroxybenzoate <=> 4-Hydroxy-3-polyprenylbenzoate + Diphosphate (R05000, EC 2.5.1.39). Catalysed by 4-hydroxybenzoate polyprenyltransferase: DT070_04640.
(3) 4-Hydroxy-3-polyprenylbenzoate => 2-Polyprenylphenol. Reaction R04985. No gene is listed for this step.
(4) 2-Polyprenylphenol => 2-Polyprenyl-6-hydroxyphenol. Reaction R08768. No gene is listed for this step.
(5) 2-Polyprenyl-6-hydroxyphenol => 2-Polyprenyl-6-methoxyphenol. 2-Polyprenyl-6-hydroxyphenol + S-Adenosyl-L-methionine <=> 2-Polyprenyl-6-methoxyphenol + S-Adenosyl-L-homocysteine (R08769, EC 2.1.1.222). Catalysed by 2-polyprenyl-6-hydroxyphenyl methylase / 3-demethylubiquinone-9 3-methyltransferase: DT070_00150.
(6) 2-Polyprenyl-6-methoxyphenol => 2-Methoxy-6-all-trans-polyprenyl-1,4-benzoquinol. Reaction R12658. No gene is listed for this step.
(7) 2-Methoxy-6-all-trans-polyprenyl-1,4-benzoquinol => 5-Methoxy-2-methyl-3-(all-trans-polyprenyl)benzene-1,4-diol. S-Adenosyl-L-methionine + 2-Methoxy-6-all-trans-polyprenyl-1,4-benzoquinol <=> S-Adenosyl-L-homocysteine + 5-Methoxy-2-methyl-3-(all-trans-polyprenyl)benzene-1,4-diol (R09737, EC 2.1.1.201). Catalysed by demethylmenaquinone methyltransferase / 2-methoxy-6-polyprenyl-1,4-benzoquinol methylase: DT070_10645.
(8) 5-Methoxy-2-methyl-3-(all-trans-polyprenyl)benzene-1,4-diol => 3-Demethylubiquinol. 5-Methoxy-2-methyl-3-(all-trans-polyprenyl)benzene-1,4-diol + Reduced acceptor + Oxygen <=> 3-Demethylubiquinol + Acceptor + H2O (R12067, EC 1.14.99.60). Catalysed by 3-demethoxyubiquinol 3-hydroxylase: DT070_10050.
(9) 3-Demethylubiquinol => Ubiquinol. S-Adenosyl-L-methionine + 3-Demethylubiquinol <=> S-Adenosyl-L-homocysteine + Ubiquinol (R12657, EC 2.1.1.64). Catalysed by 2-polyprenyl-6-hydroxyphenyl methylase / 3-demethylubiquinone-9 3-methyltransferase: DT070_00150.

[Pyridoxal phosphate biosynthesis, erythrose-4P => pyridoxal-P (module M00124, partly present)]
(1) D-Erythrose 4-phosphate <=> 4-Phospho-D-erythronate. Reaction R01825. No gene is listed for this step.
(2) 4-Phospho-D-erythronate <=> 2-Oxo-3-hydroxy-4-phosphobutanoate. Reaction R04210. No gene is listed for this step.
(3) 2-Oxo-3-hydroxy-4-phosphobutanoate <=> O-Phospho-4-hydroxy-L-threonine. O-Phospho-4-hydroxy-L-threonine + 2-Oxoglutarate <=> 2-Oxo-3-hydroxy-4-phosphobutanoate + L-Glutamate (R05085, EC 2.6.1.52). Catalysed by phosphoserine aminotransferase: DT070_00170.
(4) O-Phospho-4-hydroxy-L-threonine => 2-Amino-3-oxo-4-phosphonooxybutyrate. O-Phospho-4-hydroxy-L-threonine + NAD+ <=> 2-Amino-3-oxo-4-phosphonooxybutyrate + NADH + H+ (R05681, EC 1.1.1.262). Catalysed by 4-hydroxythreonine-4-phosphate dehydrogenase: pdxA (DT070_10425).
(5) 2-Amino-3-oxo-4-phosphonooxybutyrate => 3-Amino-2-oxopropyl phosphate. 2-Amino-3-oxo-4-phosphonooxybutyrate <=> 3-Amino-2-oxopropyl phosphate + CO2 (R07406, EC 1.1.1.262). Catalysed by 4-hydroxythreonine-4-phosphate dehydrogenase: pdxA.
(6) 3-Amino-2-oxopropyl phosphate => Pyridoxine phosphate. 3-Amino-2-oxopropyl phosphate + 1-Deoxy-D-xylulose 5-phosphate <=> Pyridoxine phosphate + Orthophosphate + 2 H2O (R05838, EC 2.6.99.2). Catalysed by pyridoxine 5-phosphate synthase: DT070_12230.
(7) Pyridoxine phosphate => Pyridoxal phosphate. Pyridoxine phosphate + Oxygen <=> Hydrogen peroxide + Pyridoxal phosphate (R00278, EC 1.4.3.5). Catalysed by pyridoxamine 5'-phosphate oxidase: pdxH (DT070_12625).

[C1-unit interconversion, prokaryotes (module M00140, partly present)]
(1) Tetrahydrofolate => 5,10-Methylenetetrahydrofolate. 5,10-Methylenetetrahydrofolate + Glycine + H2O <=> Tetrahydrofolate + L-Serine (R00945, EC 2.1.2.1). Catalysed by glycine hydroxymethyltransferase: DT070_20115.
(2) 5,10-Methylenetetrahydrofolate <=> 5,10-Methenyltetrahydrofolate. 5,10-Methylenetetrahydrofolate + NADP+ <=> 5,10-Methenyltetrahydrofolate + NADPH (R01220, EC 1.5.1.5). Catalysed by methylenetetrahydrofolate dehydrogenase (NADP+) / methenyltetrahydrofolate cyclohydrolase: DT070_18480.
(3) 5,10-Methenyltetrahydrofolate <=> 10-Formyltetrahydrofolate. 5,10-Methenyltetrahydrofolate + H2O <=> 10-Formyltetrahydrofolate + H+ (R01655, EC 3.5.4.9). Catalysed by methylenetetrahydrofolate dehydrogenase (NADP+) / methenyltetrahydrofolate cyclohydrolase: DT070_18480.
(4) 10-Formyltetrahydrofolate => Tetrahydrofolate. Reaction R00943. No gene is listed for this step.

[Further reactions]
  Uroporphyrinogen III => Precorrin 2. 2 S-Adenosyl-L-methionine + Uroporphyrinogen III <=> 2 S-Adenosyl-L-homocysteine + Precorrin 2 (R03194, EC 2.1.1.107). Catalysed by uroporphyrin-III C-methyltransferase: cobA (DT070_13665); uroporphyrin-III C-methyltransferase: DT070_12080.
  Sirohydrochlorin => Cobalt-sirohydrochlorin. Sirohydrochlorin + Cobalt ion <=> Cobalt-sirohydrochlorin + 2 H+ (R05807, EC 4.99.1.3). Catalysed by sirohydrochlorin cobaltochelatase: DT070_16270.
  Cobyrinate => Cob(II)yrinate a,c diamide. Cobyrinate + 2 L-Glutamine + 2 ATP + 2 H2O <=> Cob(II)yrinate a,c diamide + 2 L-Glutamate + 2 ADP + 2 Orthophosphate (R05815, EC 6.3.5.11). Catalysed by cobyrinic acid a,c-diamide synthase: DT070_18965.
  1,4-Dihydroxy-2-naphthoyl-CoA => 1,4-Dihydroxy-2-naphthoate. 1,4-Dihydroxy-2-naphthoyl-CoA + H2O <=> 1,4-Dihydroxy-2-naphthoate + CoA (R07262, EC 3.1.2.28). Catalysed by 1,4-dihydroxy-2-naphthoyl-CoA hydrolase: DT070_06420.
  Hydrogenobyrinate => Hydrogenobyrinate a,c diamide. Hydrogenobyrinate + 2 L-Glutamine + 2 ATP + 2 H2O <=> Hydrogenobyrinate a,c diamide + 2 Orthophosphate + 2 L-Glutamate + 2 ADP (R05224, EC 6.3.5.9). Catalysed by cobyrinic acid a,c-diamide synthase: DT070_18965.
  Hydrogenobyrinate a,c diamide => Cob(II)yrinate a,c diamide. Hydrogenobyrinate a,c diamide + Cobalt ion + ATP + H2O <=> Cob(II)yrinate a,c diamide + Orthophosphate + ADP + H+ (R05227, EC 6.6.1.2). Catalysed by cobaltochelatase CobN: DT070_18920.
  Demethylmenaquinol => Menaquinol. Demethylmenaquinol + S-Adenosyl-L-methionine <=> Menaquinol + S-Adenosyl-L-homocysteine (R09736, EC 2.1.1.163). Catalysed by demethylmenaquinone methyltransferase / 2-methoxy-6-polyprenyl-1,4-benzoquinol methylase: DT070_10645.
  Coproporphyrin III => Fe-coproporphyrin III. Fe-coproporphyrin III + 2 H+ <=> Coproporphyrin III + Fe2+ (R11329, EC 4.99.1.9). Catalysed by protoporphyrin/coproporphyrin ferrochelatase: DT070_19940.
  D-Glucose 1-phosphate => UDP-glucose. UTP + D-Glucose 1-phosphate <=> Diphosphate + UDP-glucose (R00289, EC 2.7.7.9). Catalysed by UTP--glucose-1-phosphate uridylyltransferase: galU (DT070_11685).
  3-Aminopropanal => beta-Alanine. 3-Aminopropanal + NAD+ + H2O <=> beta-Alanine + NADH + H+ (R00904, EC 1.2.1.3). Catalysed by aldehyde dehydrogenase (NAD+): DT070_15690, DT070_16495.
  8-Amino-7-(carboxyamino)nonanoate => Dethiobiotin. 8-Amino-7-(carboxyamino)nonanoate + ATP <=> Dethiobiotin + ADP + Orthophosphate (R12934, EC 6.3.3.3). Catalysed by dethiobiotin synthetase: bioD.
  Chorismate => 4-Amino-4-deoxychorismate. Chorismate + L-Glutamine <=> 4-Amino-4-deoxychorismate + L-Glutamate (R01716, EC 2.6.1.85). Catalysed by para-aminobenzoate synthetase / 4-amino-4-deoxychorismate lyase: pabB (DT070_10865).
  4-Amino-4-deoxychorismate => 4-Aminobenzoate. 4-Amino-4-deoxychorismate <=> 4-Aminobenzoate + Pyruvate (R05553, EC 4.1.3.38). Catalysed by para-aminobenzoate synthetase / 4-amino-4-deoxychorismate lyase: pabB.
  Phylloquinone => Phylloquinol. Phylloquinone + NADH + H+ <=> Phylloquinol + NAD+ (R03816, EC 1.6.5.2). Catalysed by NAD(P)H dehydrogenase (quinone): DT070_11875; NAD(P)H dehydrogenase (quinone): DT070_20235.
  Heme => Heme O. Heme + H2O + trans,trans-Farnesyl diphosphate <=> Heme O + Diphosphate (R07411, EC 2.5.1.141). Catalysed by heme o synthase: DT070_02210.
  Heme O => Heme A. Heme O + H2O + 2 Acceptor <=> Heme A + 2 Reduced acceptor (R07412, EC 1.17.99.9). Catalysed by heme a synthase: DT070_02215.
  GTP => 7,8-Dihydroneopterin 3'-triphosphate. GTP + H2O <=> 7,8-Dihydroneopterin 3'-triphosphate + Formate (R00424, EC 3.5.4.16). Catalysed by GTP cyclohydrolase IA: DT070_10690.
  7,8-Dihydroneopterin 3'-triphosphate => 6-Pyruvoyltetrahydropterin. 7,8-Dihydroneopterin 3'-triphosphate <=> 6-Pyruvoyltetrahydropterin + Triphosphate (R04286, EC 4.2.3.12). Catalysed by 6-pyruvoyltetrahydropterin/6-carboxytetrahydropterin synthase: DT070_01160.
  4-Methyl-5-(2-phosphooxyethyl)thiazole + 4-Amino-5-hydroxymethyl-2-methylpyrimidine diphosphate => Thiamin monophosphate. 4-Amino-5-hydroxymethyl-2-methylpyrimidine diphosphate + 4-Methyl-5-(2-phosphooxyethyl)thiazole <=> Diphosphate + Thiamin monophosphate (R03223, EC 2.5.1.3). Catalysed by thiamine-phosphate pyrophosphorylase: DT070_06605, thiE.
  Menaquinone => Menaquinol. Menaquinone + H+ + NADH <=> Menaquinol + NAD+ (R02964, EC 1.6.5.2). Catalysed by NAD(P)H dehydrogenase (quinone): DT070_11875; NAD(P)H dehydrogenase (quinone): DT070_20235.
  NAD+ => NADP+. ATP + NAD+ <=> ADP + NADP+ (R00104, EC 2.7.1.23). Catalysed by NAD+ kinase: DT070_02080.
  Dihydrofolate <=> Folate. Dihydrofolate + NAD+ <=> Folate + NADH + H+ (R02235, EC 1.5.1.3). Catalysed by dihydrofolate reductase: DT070_20920.
  Folate => Tetrahydrofolate. Tetrahydrofolate + 2 NAD+ <=> Folate + 2 NADH + 2 H+ (R00937, EC 1.5.1.3). Catalysed by dihydrofolate reductase: DT070_20920.
  Tetrahydrofolate <=> THF-L-glutamate. ATP + Tetrahydrofolate + L-Glutamate <=> ADP + Orthophosphate + THF-L-glutamate (R00942, EC 6.3.2.17). Catalysed by dihydrofolate synthase / folylpolyglutamate synthase: DT070_00845.
  Folate => Tetrahydrofolate. Tetrahydrofolate + 2 NADP+ <=> Folate + 2 NADPH + 2 H+ (R00940, EC 1.5.1.3). Catalysed by dihydrofolate reductase: DT070_20920.
  Dihydrofolate <=> Folate. Dihydrofolate + NADP+ <=> Folate + NADPH + H+ (R02236, EC 1.5.1.3). Catalysed by dihydrofolate reductase: DT070_20920.
  4-Amino-5-hydroxymethyl-2-methylpyrimidine => 4-Amino-2-methyl-5-(phosphooxymethyl)pyrimidine. ATP + 4-Amino-5-hydroxymethyl-2-methylpyrimidine <=> ADP + 4-Amino-2-methyl-5-(phosphooxymethyl)pyrimidine (R03471, EC 2.7.1.49). Catalysed by hydroxymethylpyrimidine/phosphomethylpyrimidine kinase: DT070_02590, thiD.
  5-(2-Hydroxyethyl)-4-methylthiazole => 4-Methyl-5-(2-phosphooxyethyl)thiazole. ATP + 5-(2-Hydroxyethyl)-4-methylthiazole <=> ADP + 4-Methyl-5-(2-phosphooxyethyl)thiazole (R04448, EC 2.7.1.50). Catalysed by hydroxyethylthiazole kinase: DT070_15830.
  Enzyme N6-(dihydrolipoyl)lysine <=> Enzyme N6-(lipoyl)lysine. Enzyme N6-(dihydrolipoyl)lysine + NAD+ <=> Enzyme N6-(lipoyl)lysine + NADH + H+ (R07618, EC 1.8.1.4). Catalysed by dihydrolipoyl dehydrogenase: lpdA (DT070_18125), lpdA (DT070_18450).
  L-Methionine => S-Adenosyl-L-methionine. Orthophosphate + Diphosphate + S-Adenosyl-L-methionine <=> ATP + L-Methionine + H2O (R00177, EC 2.5.1.6). Catalysed by S-adenosylmethionine synthetase: DT070_10145.
  Nicotinate => Nicotinate D-ribonucleotide. Nicotinate D-ribonucleotide + Diphosphate + ADP + Orthophosphate <=> Nicotinate + 5-Phospho-alpha-D-ribose 1-diphosphate + ATP + H2O + H+ (R01724, EC 6.3.4.21). Catalysed by nicotinate phosphoribosyltransferase: pncB (DT070_14565), pncB (DT070_14690).
  Cob(I)alamin => Cobamide coenzyme. ATP + Cob(I)alamin <=> Triphosphate + Cobamide coenzyme (R01492, EC 2.5.1.17). Catalysed by cob(I)alamin adenosyltransferase: DT070_06435; cob(I)alamin adenosyltransferase: cobO.
  3-(4-Hydroxyphenyl)pyruvate => Homogentisate. 3-(4-Hydroxyphenyl)pyruvate + Oxygen <=> Homogentisate + CO2 (R02521, EC 1.13.11.27). Catalysed by 4-hydroxyphenylpyruvate dioxygenase: hppD (DT070_09110), DT070_20755.
  L-Cysteine => [Enzyme]-S-sulfanylcysteine. [Enzyme]-cysteine + L-Cysteine <=> [Enzyme]-S-sulfanylcysteine + L-Alanine (R07460, EC 2.8.1.7). Catalysed by cysteine desulfurase: DT070_02190, DT070_19365.
  Reduced FMN => Dimethylbenzimidazole. Reduced FMN + Oxygen <=> Dimethylbenzimidazole + D-Erythrose 4-phosphate + H2O (R09083, EC 1.13.11.79). Catalysed by 5,6-dimethylbenzimidazole synthase: bluB (DT070_18890).
  7,8-Dihydrobiopterin => Tetrahydrobiopterin. Tetrahydrobiopterin + NADP+ <=> 7,8-Dihydrobiopterin + NADPH + H+ (R11765, EC 1.5.1.3). Catalysed by dihydrofolate reductase: DT070_20920.
  THF-polyglutamate <=> THF-polyglutamate. ATP + THF-polyglutamate(n) + L-Glutamate <=> ADP + Orthophosphate + THF-polyglutamate(n+1) (R04241, EC 6.3.2.17). Catalysed by dihydrofolate synthase / folylpolyglutamate synthase: DT070_00845.

[Modules complete in this genome]
  Riboflavin biosynthesis, plants and bacteria, GTP => riboflavin/FMN/FAD (M00125)
  Tetrahydrofolate biosynthesis, GTP => THF (M00126)
  Adenine ribonucleotide biosynthesis, IMP => ADP,ATP (M00049)
  Pyrimidine ribonucleotide biosynthesis, UMP => UDP/UTP,CDP/CTP (M00052)
  NAD biosynthesis, aspartate => quinolinate => NAD (M00115)
  Glutathione biosynthesis, glutamate => glutathione (M00118)
  Pantothenate biosynthesis, valine/L-aspartate => pantothenate (M00119)
  Coenzyme A biosynthesis, pantothenate => CoA (M00120)
  Heme biosynthesis, plants and bacteria, glutamate => heme (M00121)
  Cobalamin biosynthesis, cobyrinate a,c-diamide => cobalamin (M00122)
  Biotin biosynthesis, pimeloyl-ACP/CoA => biotin (M00123)
  Lipoic acid biosynthesis, plants and bacteria, octanoyl-ACP => dihydrolipoyl-E2/H (M00881)
  Molybdenum cofactor biosynthesis, GTP => molybdenum cofactor (M00880)
